filtered-Reactions.tbl (DriesClose/Validation-PaRMMoSaHN): incomplete reductive TCA cycle
Organism: an organism or community that the file does not name
5 reactions and 5 genes.

- L-Malate <-> H2O + Fumarate in the cytosol. (S)-malate hydro-lyase (fumarate-forming) (EC 4.2.1.2), encoded by BCPNCO_01520 or BCPNCO_08550.
- Pyruvate + ATP + H2CO3 -> Phosphate + H+ + ADP + Oxaloacetate in the cytosol. Pyruvate:carbon-dioxide ligase (ADP-forming) (EC 6.4.1.1), encoded by BCPNCO_13535.
- H+ + CO2 + Acetyl-CoA + 2 Reducedferredoxin <-> Pyruvate + CoA + 2 Oxidizedferredoxin in the cytosol. pyruvate ferredoxin oxidoreductase (EC 1.2.7.1, 1.2.7.2), encoded by BCPNCO_11425 or BCPNCO_12770.
- 2 H+ + Pyruvate + CoA + FMN -> CO2 + Acetyl-CoA + FMNH2 in the cytosol. PDH2 (EC 1.2.7.1, 1.2.7.2), encoded by BCPNCO_11425 or BCPNCO_12770.
- CoA + 2-Oxobutyrate + 2 Oxidizedferredoxin -> H+ + CO2 + Propionyl-CoA + 2 Reducedferredoxin in the cytosol. 2-oxobutanoate:ferredoxin 2-oxidoreductase (CoA-propionylating) (EC 1.2.7.1, 1.2.7.2), encoded by BCPNCO_11425 or BCPNCO_12770.

Genes: BCPNCO_13535, BCPNCO_01520, BCPNCO_08550, BCPNCO_11425, BCPNCO_12770